AGORA 1.03 Kocuria palustris PEL: Biotin metabolism
Organism: Kocuria palustris PEL
6 reactions and 7 genes.

1. 8-amino-7-oxononanoate synthase, EC 2.3.1.47
   L-alanine + H+ + Pimeloyl-CoA <=> 8-Amino-7-oxononanoate + CO2 + CoA  (cytosol)
   Genes: g.25806.CDS.1804

2. adenosylmethionine-8-amino-7-oxononanoate transaminase, EC 2.6.1.62
   8-Amino-7-oxononanoate + S-Adenosyl-L-methionine <=> S-Adenosyl-4-methylthio-2-oxobutanoate + 7,8-Diaminononanoate  (cytosol)
   Genes: 1236550.3.peg.1149

3. dethiobiotin synthase, EC 6.3.3.3
   ATP + CO2 + 7,8-Diaminononanoate => ADP + Dethiobiotin + 3 H+ + phosphate  (cytosol)
   Genes: 1236550.3.peg.1147

4. Biotin synthase, EC 2.8.1.6
   S-Adenosyl-L-methionine + Dethiobiotin + Sulfur => Biotin + 5-Deoxyadenosine + H+ + L-methionine  (cytosol)
   Genes: 1236550.3.peg.1150

5. 8-amino-7-oxononanoate synthase (pimeloyl-ACP), EC 2.3.1.47
   L-alanine + H+ + Pimeloyl-ACP <=> 8-Amino-7-oxononanoate + acyl carrier protein + CO2  (cytosol)
   Genes: 1236550.3.peg.1148

6. biotin-carboxyl-carrier-protein:carbon-dioxide ligase (ADP-forming)
   Holocarboxylase (biotin covalent bound to Lys residue of apoC) + ATP + Bicarbonate => ADP + Carboxybiotin-carboxyl-carrier protein + H+ + phosphate  (cytosol)
   Genes: (g.25806.CDS.1030 or g.25806.CDS.1296) and unknown gene and (g.25806.CDS.1030 or g.25806.CDS.1296) and unknown gene

Genes: 1236550.3.peg.1149, g.25806.CDS.1804, 1236550.3.peg.1148, g.25806.CDS.1030, g.25806.CDS.1296, 1236550.3.peg.1150, 1236550.3.peg.1147